One subsystem of AGORA 1.03 Brachyspira pilosicoli B2904, a genome-scale metabolic model of Brachyspira pilosicoli B2904: 3 reactions and 1 gene.

- H2O + 1D-myo-inositol 1-phosphate(2-) -> myo-inositol + phosphate in the cytosol. Myo-Inositol 1-Phosphatase (EC 3.1.3.25), encoded by g.24488.CDS.659.
- H2O + 1D-myo-inositol 3-phosphate(2-) -> myo-inositol + phosphate in the cytosol. Myo-Inositol 3-Phosphatase (EC 3.1.3.25), encoded by g.24488.CDS.659.
- H2O + 1D-myo-inositol 4-phosphate(2-) -> myo-inositol + phosphate in the cytosol. Myo-Inositol 4-Phosphatase (EC 3.1.3.25), encoded by g.24488.CDS.659.

Subsystem: Inositol phosphate metabolism